Central Metabolism in an organism or community that the file does not name
Subsystem of SRR9220014.asm1 (Gibbons-Lab/2021_microbiome_course_data), a genome-scale metabolic model of an organism or community that the file does not name. It holds 7 reactions and 11 genes.
The model file names no subsystems; reactions are grouped by the subsystem or pathway that their identifiers have in BiGG, VMH, KEGG or MetaCyc, so a group may be only a fragment of its pathway.

- 3-Hydroxypropanal + H+ + NADH <=> 1,3-Propanediol + NAD+ in the cytosol. 1,3-propanediol dehydrogenase (EC 1.1.1.202), encoded by k141_1450_104.
- FAD + Glycerol 3-phosphate <=> Dihydroxyacetone phosphate + FADH2 in the cytosol. Glycerol-3-phosphate dehydrogenase (FAD) (EC 1.1.5.3, 1.1.99.5), encoded by k141_270_113.
- Butanoyl-CoA <=> Isobutyryl-CoA in the cytosol. Isobutyryl-CoA mutase (EC 5.4.99.13), encoded by k141_1971_277 or (k141_1971_277 and k141_2437_1).
- Myo-Inositol + NAD+ => 2-Inosose + H+ + NADH in the cytosol. Inositol 2-dehydrogenase (EC 1.1.1.18), encoded by k141_629_346.
- Acetoacetate + Succinyl-CoA <=> Acetoacetyl-CoA + Succinate in the cytosol. 3-oxoacid CoA-transferase (Succinyl-CoA: acetoacetate) (EC 2.8.3.5), encoded by k141_1622_30 or k141_1971_280 or (k141_1622_30 and k141_1622_31).
- 2 H+ [periplasm] + Menaquinone 8 [cytosol] + Succinate [cytosol] => Fumarate [cytosol] + 2 H+ [cytosol] + Menaquinol 8 [cytosol]. Fumarate reductase / succinate dehydrogenase (irreversible) (periplasmic, membrane potential dissipating), encoded by k141_827_29.
- ATP + Phosphate + Pyruvate => AMP + H+ + Phosphoenolpyruvate + Diphosphate in the cytosol. Pyruvate,phosphate dikinase. (EC 2.7.9.1), encoded by k141_629_267 or k141_65_1.

Genes: k141_1450_104, k141_827_29, k141_270_113, k141_1971_277, k141_2437_1, k141_629_346, k141_1622_30, k141_1971_280, k141_1622_31, k141_629_267, k141_65_1